Valine, leucine and isoleucine degradation in Chlamydomonas reinhardtii
Subsystem of PlantSEED_Cre_mdl_imported_SEED_model (Fxe/biomodels), a genome-scale metabolic model of Chlamydomonas reinhardtii. It holds 9 reactions and 18 genes.
The model file names no subsystems; reactions are grouped by the subsystem or pathway that their identifiers have in BiGG, VMH, KEGG or MetaCyc, so a group may be only a fragment of its pathway.

1. Isoleucine transaminase, EC 2.6.1.42
   2-Oxoglutarate + L-Isoleucine ⇌ 3MOP + L-Glutamate  (cytosol_0)
   Genes: Cre10.g458050.t1.2_CDS or Cre02.g092700.t1.2_CDS or Cre10.g458050.t1.2 or Cre17.g737100.t1.2_CDS or Cre13.g564250.t1.2 or Cre02.g078550.t1.2 or Cre02.g081400.t1.2_CDS or Cre13.g564250.t1.2_CDS or Cre02.g078550.t1.2_CDS or Cre02.g081400.t1.2 or Cre02.g092700.t1.2 or Cre05.g245900.t1.2 or Cre03.g171900.t1.1_CDS or Cre17.g737100.t1.2 or Cre03.g185050.t1.1 or Cre03.g185050.t1.1_CDS or Cre03.g171900.t1.1 or Cre05.g245900.t1.2_CDS

2. branched chain amino acid transaminase, EC 2.6.1.42, 2.6.1.6, 2.6.1.67
   L-Leucine + 2-Oxoglutarate ⇌ L-Glutamate + 4MOP  (cytosol_0)
   Genes: Cre02.g092700.t1.2_CDS or Cre10.g458050.t1.2_CDS or Cre10.g458050.t1.2 or Cre17.g737100.t1.2_CDS or Cre13.g564250.t1.2 or Cre02.g078550.t1.2 or Cre13.g564250.t1.2_CDS or Cre02.g081400.t1.2_CDS or Cre02.g078550.t1.2_CDS or Cre02.g081400.t1.2 or Cre02.g092700.t1.2 or Cre05.g245900.t1.2 or Cre03.g171900.t1.1_CDS or Cre17.g737100.t1.2 or Cre03.g185050.t1.1 or Cre03.g185050.t1.1_CDS or Cre03.g171900.t1.1 or Cre05.g245900.t1.2_CDS

3. Valine transaminase, EC 2.6.1.42, 2.6.1.6
   L-Valine + 2-Oxoglutarate ⇌ 3-Methyl-2-oxobutanoate + L-Glutamate  (cytosol_0)
   Genes: Cre03.g185050.t1.1_CDS or Cre03.g185050.t1.1 or Cre05.g245900.t1.2 or Cre17.g737100.t1.2 or Cre03.g171900.t1.1_CDS or Cre02.g092700.t1.2 or Cre05.g245900.t1.2_CDS or Cre03.g171900.t1.1 or Cre17.g737100.t1.2_CDS or Cre10.g458050.t1.2 or Cre02.g092700.t1.2_CDS or Cre10.g458050.t1.2_CDS or Cre02.g081400.t1.2 or Cre02.g078550.t1.2_CDS or Cre02.g081400.t1.2_CDS or Cre13.g564250.t1.2_CDS or Cre13.g564250.t1.2 or Cre02.g078550.t1.2

4. Isoleucine transaminase d0, EC 2.6.1.42
   2-Oxoglutarate + L-Isoleucine ⇌ 3MOP + L-Glutamate  (stroma_0)
   Genes: Cre02.g078550.t1.2 or Cre13.g564250.t1.2 or Cre02.g081400.t1.2_CDS or Cre13.g564250.t1.2_CDS or Cre02.g078550.t1.2_CDS or Cre02.g081400.t1.2 or Cre02.g092700.t1.2_CDS or Cre10.g458050.t1.2_CDS or Cre10.g458050.t1.2 or Cre17.g737100.t1.2_CDS or Cre03.g171900.t1.1 or Cre05.g245900.t1.2_CDS or Cre02.g092700.t1.2 or Cre17.g737100.t1.2 or Cre03.g171900.t1.1_CDS or Cre05.g245900.t1.2 or Cre03.g185050.t1.1 or Cre03.g185050.t1.1_CDS

5. branched chain amino acid transaminase d0, EC 2.6.1.42, 2.6.1.6, 2.6.1.67
   L-Leucine + 2-Oxoglutarate ⇌ 4MOP + L-Glutamate  (stroma_0)
   Genes: Cre05.g245900.t1.2_CDS or Cre03.g171900.t1.1 or Cre03.g185050.t1.1_CDS or Cre03.g185050.t1.1 or Cre05.g245900.t1.2 or Cre03.g171900.t1.1_CDS or Cre17.g737100.t1.2 or Cre02.g092700.t1.2 or Cre02.g081400.t1.2 or Cre02.g078550.t1.2_CDS or Cre13.g564250.t1.2_CDS or Cre02.g081400.t1.2_CDS or Cre13.g564250.t1.2 or Cre02.g078550.t1.2 or Cre17.g737100.t1.2_CDS or Cre10.g458050.t1.2 or Cre02.g092700.t1.2_CDS or Cre10.g458050.t1.2_CDS

6. Valine transaminase d0, EC 2.6.1.42, 2.6.1.6
   2-Oxoglutarate + L-Valine ⇌ L-Glutamate + 3-Methyl-2-oxobutanoate  (stroma_0)
   Genes: Cre17.g737100.t1.2_CDS or Cre10.g458050.t1.2 or Cre10.g458050.t1.2_CDS or Cre02.g092700.t1.2_CDS or Cre02.g081400.t1.2 or Cre02.g078550.t1.2_CDS or Cre02.g081400.t1.2_CDS or Cre13.g564250.t1.2_CDS or Cre13.g564250.t1.2 or Cre02.g078550.t1.2 or Cre03.g185050.t1.1_CDS or Cre03.g185050.t1.1 or Cre05.g245900.t1.2 or Cre03.g171900.t1.1_CDS or Cre17.g737100.t1.2 or Cre02.g092700.t1.2 or Cre05.g245900.t1.2_CDS or Cre03.g171900.t1.1

7. Isoleucine transaminase m0, EC 2.6.1.42
   2-Oxoglutarate + L-Isoleucine ⇌ L-Glutamate + 3MOP  (mitochondria_0)
   Genes: Cre03.g185050.t1.1_CDS or Cre03.g185050.t1.1 or Cre17.g737100.t1.2 or Cre03.g171900.t1.1_CDS or Cre05.g245900.t1.2 or Cre02.g092700.t1.2 or Cre05.g245900.t1.2_CDS or Cre03.g171900.t1.1 or Cre17.g737100.t1.2_CDS or Cre10.g458050.t1.2 or Cre10.g458050.t1.2_CDS or Cre02.g092700.t1.2_CDS or Cre02.g081400.t1.2 or Cre02.g078550.t1.2_CDS or Cre13.g564250.t1.2_CDS or Cre02.g081400.t1.2_CDS or Cre02.g078550.t1.2 or Cre13.g564250.t1.2

8. branched chain amino acid transaminase m0, EC 2.6.1.42, 2.6.1.6, 2.6.1.67
   2-Oxoglutarate + L-Leucine ⇌ 4MOP + L-Glutamate  (mitochondria_0)
   Genes: Cre10.g458050.t1.2 or Cre02.g092700.t1.2_CDS or Cre10.g458050.t1.2_CDS or Cre17.g737100.t1.2_CDS or Cre02.g081400.t1.2_CDS or Cre13.g564250.t1.2_CDS or Cre02.g078550.t1.2 or Cre13.g564250.t1.2 or Cre02.g081400.t1.2 or Cre02.g078550.t1.2_CDS or Cre17.g737100.t1.2 or Cre03.g171900.t1.1_CDS or Cre05.g245900.t1.2 or Cre02.g092700.t1.2 or Cre03.g185050.t1.1_CDS or Cre03.g185050.t1.1 or Cre03.g171900.t1.1 or Cre05.g245900.t1.2_CDS

9. Valine transaminase m0, EC 2.6.1.42, 2.6.1.6
   2-Oxoglutarate + L-Valine ⇌ L-Glutamate + 3-Methyl-2-oxobutanoate  (mitochondria_0)
   Genes: Cre02.g081400.t1.2 or Cre02.g078550.t1.2_CDS or Cre13.g564250.t1.2_CDS or Cre02.g081400.t1.2_CDS or Cre02.g078550.t1.2 or Cre13.g564250.t1.2 or Cre17.g737100.t1.2_CDS or Cre10.g458050.t1.2 or Cre02.g092700.t1.2_CDS or Cre10.g458050.t1.2_CDS or Cre05.g245900.t1.2_CDS or Cre03.g171900.t1.1 or Cre03.g185050.t1.1_CDS or Cre03.g185050.t1.1 or Cre17.g737100.t1.2 or Cre03.g171900.t1.1_CDS or Cre05.g245900.t1.2 or Cre02.g092700.t1.2